Sulfur metabolism in Alloprevotella tannerae ATCC 51259
Subsystem of AGORA 1.03 Alloprevotella tannerae ATCC 51259, a genome-scale metabolic model of Alloprevotella tannerae ATCC 51259. It holds 3 reactions and 8 genes.

1. Sulfate adenyltransferase (SADT2), EC 2.7.7.4
   ATP + GTP + H2O + sulfate -> 5-adenylyl sulfate(2-) + GDP + phosphate + Diphosphate  (cytosol)
   Genes: (g.2651.peg.1260 or g.2651.peg.988) and (g.2651.peg.1624 or g.2651.peg.80)

2. AMP,sulfite:thioredoxin-disulfide oxidoreductase(adenosine-5-phosphosulfate-forming) (PAAMOR)
   H2O + Phosphoadenosine phosphosulfate + Reduced thioredoxin -> AMP + 2 H+ + phosphate + Sulfite + Oxidized thioredoxin  (cytosol)
   Genes: unknown gene and (g.2651.peg.1859 or g.2651.peg.1575)

3. Thioredoxin reductase (EC 1.8.1.9) (TRDRr)
   H+ + NADPH + Oxidized thioredoxin <-> NADP+ + Reduced thioredoxin  (cytosol)
   Genes: g.2651.peg.1316 or g.2651.peg.3082